Cardiolipin Biosynthesis CL(i-13:0/i-16:0/a-13:0/i-12:0) (SMP0058211, PW059136)

Organism: Homo sapiens
Category: Metabolite Pathway / Disease

Summary:
Cardiolipin (CL) is an important component of the inner mitochondrial membrane where it constitutes about 20% of the total lipid composition. It is essential for the optimal function of numerous enzymes that are involved in mitochondrial energy metabolism. (Wikipedia) Cardiolipin biosynthesis occurs mainly in the mitochondria, but there also exists an alternative synthesis route for CDP-diacylglycerol that takes place in the endoplasmic reticulum. This second route may supplement this pathway. All membrane-localized enzymes are coloured dark green in the image. First, dihydroxyacetone phosphate (or glycerone phosphate) from glycolysis is used by the cytosolic enzyme glycerol-3-phosphate dehydrogenase [NAD(+)] to synthesize sn-glycerol 3-phosphate. Second, the mitochondrial outer membrane enzyme glycerol-3-phosphate acyltransferase esterifies an acyl-group to the sn-1 position of sn-glycerol 3-phosphate to form 1-acyl-sn-glycerol 3-phosphate (lysophosphatidic acid or LPA). Third, the enzyme 1-acyl-sn-glycerol-3-phosphate acyltransferase converts LPA into phosphatidic acid (PA or 1,2-diacyl-sn-glycerol 3-phosphate) by esterifying an acyl-group to the sn-2 position of the glycerol backbone. PA is then transferred to the inner mitochondrial membrane to continue cardiolipin synthesis. Fourth, magnesium-dependent phosphatidate cytidylyltransferase catalyzes the conversion of PA into CDP-diacylglycerol. Fifth, CDP-diacylglycerol--glycerol-3-phosphate 3-phosphatidyltransferase synthesizes phosphatidylglycerophosphate (PGP). Sixth, phosphatidylglycerophosphatase and protein-tyrosine phosphatase dephosphorylates PGP to form phosphatidylglycerol (PG). Last, cardiolipin synthase catalyzes the synthesis of cardiolipin by transferring a phosphatidyl group from a second CDP-diacylglycerol to PG. It requires a divalent metal cation cofactor. Newly synthesized cardiolipins undergo remodeling, a process carried out by the enzyme tafazzin. A mutated tafazzin gene disrupts this post-synthetic remodeling and causes Barth syndrome (BTHS), an X-linked human disease (PMID: 16973164). BTHS patients seem to lack acyl specificity and consequently, many potential cardiolipin species can exist (PMID: 16226238).

Steps:
1. NADH + Dihydroxyacetone phosphate + Hydrogen Ion => NAD + Glycerol 3-phosphate; catalyst: Glycerol-3-phosphate dehydrogenase [NAD(+)], cytoplasmic (GPD1)
2. Isotridecanoyl-CoA + Glycerol 3-phosphate => Coenzyme A + LPA(i-13:0/0:0); catalyst: Glycerol-3-phosphate acyltransferase 1, mitochondrial (GPAM)
3. LPA(i-13:0/0:0) + Isohexadecanoyl-CoA => Coenzyme A + PA(i-13:0/i-16:0); catalyst: 1-acyl-sn-glycerol-3-phosphate acyltransferase epsilon (AGPAT5)
4. PA(i-13:0/i-16:0) + Cytidine triphosphate => CDP-DG(i-13:0/i-16:0) + Pyrophosphate; catalyst: Phosphatidate cytidylyltransferase 2 (CDS2); EC 2.7.7.41
5. CDP-DG(i-13:0/i-16:0) + Glycerol 3-phosphate => Cytidine monophosphate + PGP(i-13:0/i-16:0); catalyst: CDP-diacylglycerol--glycerol-3-phosphate 3-phosphatidyltransferase, mitochondrial (PGS1); EC 2.7.8.5
6. Water + PGP(i-13:0/i-16:0) => PG(i-13:0/i-16:0) + Phosphate; catalyst: Phosphatidylglycerophosphatase and protein-tyrosine phosphatase 1 (PTPMT1)
7. PG(i-13:0/i-16:0) + CDP-DG(a-13:0/i-12:0) => Cytidine monophosphate + CL(i-13:0/i-16:0/a-13:0/i-12:0); catalyst: Cardiolipin synthase (CRLS1)

Linked pathways:
Glycolysis via Dihydroxyacetone phosphate

Proteins:
Phosphatidate cytidylyltransferase 2 (CDS2, O95674); Cardiolipin synthase (CRLS1, Q9UJA2); CDP-diacylglycerol--glycerol-3-phosphate 3-phosphatidyltransferase, mitochondrial (PGS1, Q32NB8); Glycerol-3-phosphate acyltransferase 1, mitochondrial (GPAM, Q9HCL2); Glycerol-3-phosphate dehydrogenase [NAD(+)], cytoplasmic (GPD1, P21695); Phosphatidylglycerophosphatase and protein-tyrosine phosphatase 1 (PTPMT1, Q8WUK0); 1-acyl-sn-glycerol-3-phosphate acyltransferase epsilon (AGPAT5, Q9NUQ2)

Metabolites:
CDP-DG(a-13:0/i-12:0); CDP-DG(i-13:0/i-16:0); CL(i-13:0/i-16:0/a-13:0/i-12:0); Coenzyme A; Cytidine monophosphate; Cytidine triphosphate; Dihydroxyacetone phosphate; Glycerol 3-phosphate; Hydrogen Ion; Isohexadecanoyl-CoA; Isotridecanoyl-CoA; LPA(i-13:0/0:0); NAD; NADH; PA(i-13:0/i-16:0); PG(i-13:0/i-16:0); PGP(i-13:0/i-16:0); Phosphate; Pyrophosphate; Water

References:
PMID 16678169, PMID 21173190, PMID 22409430, PMID 18238778, PMID 16460752, PMID 24549054, PMID 7772607, PMID 14702039, PMID 17974005